Biotin metabolism in Streptomyces griseus subsp. griseus (strain JCM 4626 / NBRC 13350)
Subsystem of Path2Models BMID000000140768, a genome-scale metabolic model of Streptomyces griseus subsp. griseus (strain JCM 4626 / NBRC 13350). It holds 15 reactions and 23 genes.
The model assigns no subsystems; reactions are grouped by the KEGG pathway of their KEGG reaction, so a group may be only a fragment of its pathway. Arrows are two-way because the pipeline did not curate directions.

reaction | equation | compartment | EC | gene rule | PMID
MNXR48741_i: Biotinyl-5'-AMP:apo-[carboxylase] ligase (AMP-forming) | H(+) + AMP + Holo-[carboxylase] <-> biotinyl-5'-AMP + Apo-[carboxylase] | intracellular | 6.3.4.10, 6.3.4.11, 6.3.4.15, 6.3.4.9 | SGR_2615 | -
MNXR934_i: biotin:CoA ligase (AMP-forming) | H(+) + ATP + biotin <-> diphosphate(3-) + biotinyl-5'-AMP | intracellular | 6.2.1.11, 6.3.4.10, 6.3.4.11, 6.3.4.15, 6.3.4.9 | SGR_2615 | -
MNXR59220_i: dethiobiotin:sulfur sulfurtransferase | 2 H(+) + dethiobiotin(1-) + 2 S-adenosyl-L-methionine + 2 e(-) + a sulfur acceptor <-> biotin + 2 5'-deoxyadenosine + 2 L-methionine zwitterion | intracellular | 2.8.1.6 | SGR_6282 | -
MNXR1455_i: 7,8-Diaminononanoate:carbon-dioxide cyclo-ligase | 3 H(+) + dethiobiotin(1-) + ADP + phosphate <-> 7,8-diaminononanoate cation + CO(2) + ATP | intracellular | 6.3.3.3 | SGR_6280 | -
MNXR733_i: 6-Carboxyhexanoyl-CoA:L-alanine C-carboxyhexanoyltransferase (decarboxylating) | H(+) + L-alanine zwitterion + pimeloyl-CoA(5-) <-> 8-amino-7-oxononanoic acid zwitterion + CoA + CO(2) | intracellular | 2.3.1.47 | SGR_6283 | -
MNXR700_i: S-Adenosyl-L-methionine:8-amino-7-oxononanoate aminotransferase | 8-amino-7-oxononanoic acid zwitterion + S-adenosyl-L-methionine <-> 7,8-diaminononanoate cation + S-adenosyl-4-methylthio-2-oxobutanoate | intracellular | 2.6.1.62 | SGR_6281 | -
MNXR61376_i: RXN-11484.c | 8-amino-7-oxononanoic acid zwitterion + CO(2) + holo-[acyl-carrier protein] <-> Pimelyl-[acyl-carrier protein] + L-alanine zwitterion | intracellular | 2.3.1.47 | SGR_6283 | -
MNXR61371_i: glutaryl-[acp]-methyl-ester:malonyl-[acyl-carrier protein] C-acyltransferase (decarboxylating) | CO(2) + holo-[acyl-carrier protein] + 3-Ketopimeloyl-[acp] methyl ester <-> carboxyacetyl-[acyl-carrier protein] + Glutaryl-[acp] methyl ester | intracellular | 2.3.1.179, 2.3.1.41 | SGR_1344 or SGR_3254 or SGR_5105 or SGR_6636 | -
MNXR61370_i: glutaryl-[acp]-methyl-ester:NADP+ oxidoreductase | H(+) + NADPH + Enoylglutaryl-[acp] methyl ester <-> NADP(+) + Glutaryl-[acp] methyl ester | intracellular | 1.3.1.10 | SGR_5682 | -
MNXR61368_i: 3-hydroxyglutaryl-[acp]-methyl-ester:NADP+ oxidoreductase | H(+) + NADPH + 3-Ketoglutaryl-[acp] methyl ester <-> NADP(+) + 3-Hydroxyglutaryl-[acp] methyl ester | intracellular | 1.1.1.100 | SGR_2441 or SGR_3149 or SGR_3246 or SGR_4214 or SGR_5209 or SGR_5492 or SGR_5662 or SGR_5681 or SGR_6216 or SGR_661 or SGR_859 | -
MNXR61369_i: 3-hydroxyglutaryl-[acp]-methyl-ester hydro-lyase | H2O + Enoylglutaryl-[acp] methyl ester <-> 3-Hydroxyglutaryl-[acp] methyl ester | intracellular | 4.2.1.59 | SGR_3247 or SGR_3248 | -
MNXR61372_i: 3-hydroxypimeloyl-[acp]-methyl-ester:NADP+ oxidoreductase | H(+) + NADPH + 3-Ketopimeloyl-[acp] methyl ester <-> NADP(+) + 3-Hydroxypimeloyl-[acp] methyl ester | intracellular | 1.1.1.100 | SGR_2441 or SGR_3149 or SGR_3246 or SGR_4214 or SGR_5209 or SGR_5492 or SGR_5662 or SGR_5681 or SGR_6216 or SGR_661 or SGR_859 | -
MNXR61373_i: 3-hydroxypimeloyl-[acp]-methyl-ester hydro-lyase | H2O + Enoylpimeloyl-[acp] methyl ester <-> 3-Hydroxypimeloyl-[acp] methyl ester | intracellular | 4.2.1.59 | SGR_3247 or SGR_3248 | -
MNXR61374_i: pimelyl-[acyl-carrier protein]-methyl-ester:NADP+ oxidoreductase | H(+) + NADPH + Enoylpimeloyl-[acp] methyl ester <-> Pimelyl-[acyl-carrier protein] methyl ester + NADP(+) | intracellular | 1.3.1.10 | SGR_5682 | -
MNXR61367_i: malonyl-[acyl-carrier protein]-methyl-ester:malonyl-[acyl-carrier protein] C-acyltransferase | CO(2) + holo-[acyl-carrier protein] + 3-Ketoglutaryl-[acp] methyl ester <-> carboxyacetyl-[acyl-carrier protein] + Malonyl-[acp] methyl ester | intracellular | 2.3.1.179, 2.3.1.41 | SGR_1344 or SGR_3254 or SGR_5105 or SGR_6636 | -

Genes: SGR_2615, SGR_6282, SGR_6280, SGR_6281, SGR_6283, SGR_2441, SGR_3149, SGR_3246, SGR_4214, SGR_5209, SGR_5492, SGR_5662, SGR_5681, SGR_6216, SGR_661, SGR_859, SGR_3247, SGR_3248, SGR_5682, SGR_1344, SGR_3254, SGR_5105, SGR_6636